One subsystem of 90062.4 (emmamglass/PATHGENN), a genome-scale metabolic model of Leptospira interrogans serovar Icterohaemorrhagiae: 8 reactions and 16 genes.
The model file names no subsystems; reactions are grouped by the subsystem or pathway that their identifiers have in BiGG, VMH, KEGG or MetaCyc, so a group may be only a fragment of its pathway.
Gene identifiers with a prefix, such as lil:LA_3354, appear to be sequence matches in KEGG and can belong to other species.

reaction | equation | compartment | EC | gene rule | PMID
2-phenyl-1,3-propanediol monocarbamate:NAD+ oxidoreductase | 2-Phenyl-1,3-propanediol monocarbamate + NAD <=> 3-Carbamoyl-2-phenylpropionaldehyde + NADH + H+ | cytosol | 1.1.1.1 | lil:LA_3354 or lic:LIC_11357 or tpe:Tpen_1516 or lic:LIC_11586 or bxe:Bxe_C1266 or lil:LA_0325 | -
4-hydroxy-5-phenyltetrahydro-1,3-oxazin-2-one:NAD+ oxidoreductase | 4-Hydroxy-5-phenyltetrahydro-1,3-oxazin-2-one + NAD => 5-Phenyl-1,3-oxazinane-2,4-dione + NADH + H+ | cytosol | 1.1.1.1 | lil:LA_3354 or lic:LIC_11357 or tpe:Tpen_1516 or lic:LIC_11586 or bxe:Bxe_C1266 or lil:LA_0325 | -
alcophosphamide:NAD+ oxidoreductase | Aldophosphamide + NADH + H+ <=> Alcophosphamide + NAD | cytosol | 1.1.1.1 | lil:LA_3354 or lic:LIC_11357 or tpe:Tpen_1516 or lic:LIC_11586 or bxe:Bxe_C1266 or lil:LA_0325 | -
4-Glutathionyl Cyclophosphamide Hydrolase | GSH + Aldophosphamide <=> 4-Glutathionyl cyclophosphamide + H2O | cytosol | 2.5.1.18 | rsm:CMR15_20106 or rso:RSc0992 or sjp:SJA_C1-19860 or pmt:PMT_1961 or lil:LA_2623 or lil:LA_0595 | -
Demethylcitalopram:Oxygen Oxidoreductase(Deaminating)(Flavin-Containing) | Demethylcitalopram + H2O + O2 => Methanamine + Citalopram aldehyde + H2O2 | cytosol | 1.4.3.4 | cthe:Chro_2389 or grs:C7S20_17155 | -
Citalopram:oxygen oxidoreductase(deaminating)(flavin-containing) | Citalopram + H2O + O2 <=> (CH3)2NH + H2O2 + Citalopram aldehyde | cytosol | 1.4.3.4 | cthe:Chro_2389 or grs:C7S20_17155 | -
Didemethylcitalopram:Oxygen Oxidoreductase(Deaminating)(Flavin-Containing) | Didemethylcitalopram + H2O + O2 => NH3 + H2O2 + Citalopram aldehyde | cytosol | 1.4.3.4 | cthe:Chro_2389 or grs:C7S20_17155 | -
tamoxifen,NADPH:oxygen oxidoreductase (N-oxide-forming) | Tamoxifen + NADPH + O2 <=> Tamoxifen N-oxide + H2O + NADP | cytosol | 1.14.13.8 | laj:A0128_18850 or toq:HCG51_04390 | -

Subsystem: Drug metabolism - cytochrome P450